Cardiolipin Biosynthesis CL(16:0/17:0/18:2(9Z,11Z)/a-21:0) (SMP0223826)

Organism: Homo sapiens
Category: Metabolite Pathway / Metabolic

Description
Cardiolipin (CL) is an important component of the inner mitochondrial membrane where it constitutes about 20% of the total lipid composition. It is essential for the optimal function of numerous enzymes that are involved in mitochondrial energy metabolism (Wikipedia). Cardiolipin biosynthesis occurs mainly in the mitochondria, but there also exists an alternative synthesis route for CDP-diacylglycerol that takes place in the endoplasmic reticulum. This second route may supplement this pathway. All membrane-localized enzymes are coloured dark green in the image. First, dihydroxyacetone phosphate (or glycerone phosphate) from glycolysis is used by the cytosolic enzyme glycerol-3-phosphate dehydrogenase [NAD(+)] to synthesize sn-glycerol 3-phosphate. Second, the mitochondrial outer membrane enzyme glycerol-3-phosphate acyltransferase esterifies an acyl-group to the sn-1 position of sn-glycerol 3-phosphate to form 1-acyl-sn-glycerol 3-phosphate (lysophosphatidic acid or LPA). Third, the enzyme 1-acyl-sn-glycerol-3-phosphate acyltransferase converts LPA into phosphatidic acid (PA or 1,2-diacyl-sn-glycerol 3-phosphate) by esterifying an acyl-group to the sn-2 position of the glycerol backbone. PA is then transferred to the inner mitochondrial membrane to continue cardiolipin synthesis. Fourth, magnesium-dependent phosphatidate cytidylyltransferase catalyzes the conversion of PA into CDP-diacylglycerol. Fifth, CDP-diacylglycerol--glycerol-3-phosphate 3-phosphatidyltransferase synthesizes phosphatidylglycerophosphate (PGP). Sixth, phosphatidylglycerophosphatase and protein-tyrosine phosphatase dephosphorylates PGP to form phosphatidylglycerol (PG). Last, cardiolipin synthase catalyzes the synthesis of cardiolipin by transferring a phosphatidyl group from a second CDP-diacylglycerol to PG. It requires a divalent metal cation cofactor.

Reactions among these elements
1. Dihydroxyacetone phosphate + NADH => Glycerol 3-phosphate + NAD; catalyst: Glycerol-3-phosphate dehydrogenase [NAD(+)], cytoplasmic (GPD1)

Proteins
Glycerol-3-phosphate dehydrogenase [NAD(+)], cytoplasmic (GPD1, P21695); 1-Acyl-sn-glycerol-3-phosphate acyltransferase epsilon (AGPAT5, Q9NUQ2); Phosphatidate cytidylyltransferase 2 (CDS2, O95674); CDP-diacylglycerol--glycerol-3-phosphate 3-phosphatidyltransferase, mitochondrial (PGS1, Q32NB8); Phosphatidylglycerophosphatase and protein-tyrosine phosphatase 1 (PTPMT1, Q8WUK0); Cardiolipin synthase (CRLS1, Q9UJA2); Glycerol-3-phosphate acyltransferase

Genes in the diagram
GPAM

Metabolites
CDP-DG(18:2(9Z,11Z)/a-21:0); Coenzyme A; Cytidine monophosphate; Cytidine triphosphate; Dihydroxyacetone phosphate; Glycerol 3-phosphate; Heptadecanoyl-CoA; Hydrogen Ion; LysoPA(16:0/0:0); NAD; NADH; PG(16:0/16:0); PGP(16:0/17:0); Phosphate; Pyrophosphate; Water

References
PMID 16678169, PMID 21173190, PMID 22409430, PMID 16460752, PMID 24549054, PMID 7772607, PMID 14702039, PMID 17974005